One subsystem of iLB1025_tmp (combogenomics/SyntheticMicrobialLoop), a genome-scale metabolic model of an organism or community that the file does not name: 4 reactions and 4 genes.
The model file names no subsystems; reactions are grouped by the subsystem or pathway that their identifiers have in BiGG, VMH, KEGG or MetaCyc, so a group may be only a fragment of its pathway.

1. 4-Hydroxyphenylpyruvate:oxygen oxidoreductase, EC 1.13.11.27
   3-(4-Hydroxyphenyl)pyruvate + Oxygen → CO2 + Homogentisate  (cytoplasm)
   Genes: 307773

2. homogentisate 1,2-dioxygenase, EC 1.13.11.5
   Homogentisate + Oxygen → 4-Maleylacetoacetate + H+  (cytoplasm)
   Genes: 311056

3. Maleylacetoacetate isomerase, EC 5.2.1.2
   4-Maleylacetoacetate → 4-Fumarylacetoacetate  (cytoplasm)
   Genes: 300098

4. fumarylacetoacetase, EC 3.7.1.2
   4-Fumarylacetoacetate + H2O → Acetoacetate + Fumarate + H+  (cytoplasm)
   Genes: 301222

Subsystem: Tyrosine metabolism